SRR9275410.asm1 (Gibbons-Lab/2021_microbiome_course_data): Alternate Carbon Metabolism
Organism: an organism or community that the file does not name
105 reactions and 74 genes.
The model file names no subsystems; reactions are grouped by the subsystem or pathway that their identifiers have in BiGG, VMH, KEGG or MetaCyc, so a group may be only a fragment of its pathway.

1. S-Propane-1,2-diol facilitated transport (12PPDt)
   (S)-Propane-1,2-diol [extracellular space] <=> (S)-Propane-1,2-diol [cytosol]
   Genes: k141_70_50

2. Lacaldehyde reductase (S-propane-1,2-diol forming) (LCARS), EC 1.1.1.77
   H+ + L-Lactaldehyde + NADH <=> (S)-Propane-1,2-diol + NAD+  (cytosol)
   Genes: k141_14_97 or k141_48_10 or k141_62_52

3. 1,3-propanediol dehydrogenase (13PPDH2)
   3-Hydroxypropanal + H+ + NADPH <=> 1,3-Propanediol + NADP+  (cytosol)
   Genes: k141_48_10

4. 2-dehydro-D-gluconate reductase (NADH) (2DGLCNRx)
   2-Dehydro-D-gluconate + H+ + NADH => D-Gluconate + NAD+  (cytosol)
   Genes: k141_27_2

5. 5-keto-D-gluconate 5-reductase (5DKGR)
   D-Gluconate + NAD+ <=> 5-Dehydro-D-gluconate + H+ + NADH  (cytosol)
   Genes: k141_79_31

6. 5-dehydro-D-gluconate reductase (5DGLCNR), EC 1.1.1.69
   5-Dehydro-D-gluconate + H+ + NADPH => D-Gluconate + NADP+  (cytosol)
   Genes: k141_79_31

7. Gluconokinase (GNK), EC 2.7.1.12
   ATP + D-Gluconate => 6-Phospho-D-gluconate + ADP + H+  (cytosol)
   Genes: k141_46_44 or k141_7_26

8. Phosphogluconate phosphatase (GNP)
   6-Phospho-D-gluconate + H2O => D-Gluconate + Phosphate  (cytosol)
   Genes: k141_89_39

9. L-idonate 5-dehydrogenase (IDOND), EC 1.1.1.264, 1.1.1.366
   5-Dehydro-D-gluconate + H+ + NADH <=> L-Idonate + NAD+  (cytosol)

10. 2-dehydro-D-gluconate reductase (NADPH) (2DGLCNRy), EC 1.1.1.215
   2-Dehydro-D-gluconate + H+ + NADPH => D-Gluconate + NADP+  (cytosol)
   Genes: k141_27_2

11. N-Acetylneuraminate lyase (ACNML), EC 4.1.3.3
   N-Acetylneuraminate => N-Acetyl-D-mannosamine + Pyruvate  (cytosol)
   Genes: k141_74_18

12. N-acetyl-D-mannosamine kinase (AMANK), EC 2.7.1.60
   N-Acetyl-D-mannosamine + ATP => N-Acetyl-D-mannosamine 6-phosphate + ADP + H+  (cytosol)
   Genes: k141_14_52 or k141_14_80

13. N-acetylmannosamine 6-phosphate epimerase (AMANAPEr), EC 5.1.3.9
   N-Acetyl-D-mannosamine 6-phosphate <=> N-Acetyl-D-glucosamine 6-phosphate  (cytosol)

14. N-acetylglucosamine-6-phosphate deacetylase (AGDC), EC 3.5.1.25
   N-Acetyl-D-glucosamine 6-phosphate + H2O => Acetate + D-Glucosamine 6-phosphate  (cytosol)
   Genes: k141_30_104

15. Glucosamine-6-phosphate deaminase (G6PDA), EC 3.5.99.6
   D-Glucosamine 6-phosphate + H2O => D-Fructose 6-phosphate + Ammonium  (cytosol)
   Genes: k141_30_105

16. D-fructose 6-phosphate phosphatase (F6PP)
   D-Fructose 6-phosphate + H2O => D-Fructose + Phosphate  (cytosol)
   Genes: k141_62_132

17. Hexokinase (D-fructose:ATP) (HEX7), EC 2.7.1.1, 2.7.1.4
   ATP + D-Fructose => ADP + D-Fructose 6-phosphate + H+  (cytosol)
   Genes: k141_14_78 or k141_30_107 or k141_30_109 or k141_48_13 or k141_87_22

18. Mannose-6-phosphate isomerase (MAN6PI), EC 5.3.1.8
   D-Mannose 6-phosphate <=> D-Fructose 6-phosphate  (cytosol)
   Genes: k141_39_31 or k141_9_57

19. Sorbitol-6-phosphate dehydrogenase (SBTPD), EC 1.1.1.140
   NAD+ + D-Sorbitol 6-phosphate <=> D-Fructose 6-phosphate + H+ + NADH  (cytosol)

20. Xylose isomerase (XYLI2), EC 5.3.1.5
   D-Glucose <=> D-Fructose  (cytosol)
   Genes: k141_14_67

21. Methylisocitrate lyase (MCITL2), EC 4.1.3.30
   Methylisocitrate <=> Pyruvate + Succinate  (cytosol)

22. Adenosine hydrolase (ADNUC), EC 3.2.2.1, 3.2.2.7, 3.2.2.8
   Adenosine + H2O => Adenine + D-Ribose  (cytosol)
   Genes: k141_48_12 or k141_70_143

23. Ribokinase (RBK), EC 2.7.1.15
   ATP + D-Ribose => ADP + H+ + Alpha-D-Ribose 5-phosphate  (cytosol)
   Genes: k141_48_19 or k141_48_9 or k141_87_22

24. Phosphopentomutase (PPM), EC 5.4.2.2, 5.4.2.7
   Alpha-D-Ribose 1-phosphate <=> Alpha-D-Ribose 5-phosphate  (cytosol)
   Genes: k141_14_139 or k141_74_14

25. Ribose 5-phosphate phosphatase (R5PP)
   H2O + Alpha-D-Ribose 5-phosphate => Phosphate + D-Ribose  (cytosol)
   Genes: k141_62_132

26. Alcohol dehydrogenase (methanol) (ALCD1), EC 1.1.1.244
   Methanol + NAD+ <=> Formaldehyde + H+ + NADH  (cytosol)
   Genes: k141_14_97

27. Alcohol dehydrogenase (butanol) (ALCD4), EC 1.1.1.-
   Butanol + NAD+ <=> Butanal + H+ + NADH  (cytosol)
   Genes: k141_14_97 or k141_52_51

28. Aldehyde dehydrogenase (butanal, NAD) (ALDD4)
   Butanal + H2O + NAD+ => Butyrate (n-C4:0) + 2 H+ + NADH  (cytosol)
   Genes: k141_62_52

29. Aldehyde dehydrogenase (phenylacetaldehyde, NAD) (ALDD19xr), EC 1.2.1.39, 1.2.1.5
   H2O + NAD+ + Phenylacetaldehyde <=> 2 H+ + NADH + Phenylacetic acid  (cytosol)
   Genes: k141_62_52

30. Aldehyde dehydrogenase (propanal, NADP) (ALDD3y)
   H2O + NADP+ + Propanal => 2 H+ + NADPH + Propionate (n-C3:0)  (cytosol)
   Genes: k141_48_10

31. Propionate kinase (PPAKr), EC 2.7.2.15
   ADP + Propanoyl phosphate <=> ATP + Propionate (n-C3:0)  (cytosol)
   Genes: k141_88_14

32. L-arabinose isomerase (ARAI), EC 5.3.1.4, 5.3.1.5
   L-Arabinose <=> L-Ribulose  (cytosol)
   Genes: k141_7_24

33. L-ribulokinase (L-ribulose) (RBK_L1), EC 2.7.1.16
   ATP + L-Ribulose => ADP + H+ + L-Ribulose 5-phosphate  (cytosol)
   Genes: k141_2_2 or k141_7_26

34. L-ribulose-phosphate 4-epimerase (RBP4E), EC 5.1.3.4
   L-Ribulose 5-phosphate <=> D-Xylulose 5-phosphate  (cytosol)
   Genes: k141_31_10 or k141_7_25

35. 6-phospho-beta-glucosidase (BGLA1)
   6-Phospho-beta-D-glucosyl-(1,4)-D-glucose + H2O => D-Glucose 6-phosphate + D-Glucose  (cytosol)

36. Phosphoglucomutase (PGMT), EC 5.4.2.2, 5.4.2.5, 5.4.2.8
   D-Glucose 1-phosphate <=> D-Glucose 6-phosphate  (cytosol)
   Genes: k141_14_139 or k141_74_14 or k141_89_39

37. 3,5-cyclic-nucleotide phosphodiesterase (CDGUNPD)
   Cyclic diguanosine monophosphate + H2O => 5-Phosphoguanylyl(3->5)guanosine + H+  (cytosol)
   Genes: k141_37_36

38. Cytidine hydrolase (CYTDH), EC 3.2.2.3, 3.2.2.8
   Cytidine + H2O => Cytosine + D-Ribose  (cytosol)
   Genes: k141_48_12

39. 2,5-diketo-D-gluconate reductase (DKGLCNR1)
   2,5-diketo-D-gluconate + H+ + NADPH => 2-Dehydro-L-gulonate + NADP+  (cytosol)
   Genes: k141_2_1 or k141_7_8

40. 2-dehydro-L-gulonate reductase (NADH) (2DGULRx)
   2-Dehydro-L-gulonate + H+ + NADH => L-Idonate + NAD+  (cytosol)
   Genes: k141_27_2

41. 2-dehydro-L-gulonate reductase (NADPH) (2DGULRy)
   2-Dehydro-L-gulonate + H+ + NADPH => L-Idonate + NADP+  (cytosol)
   Genes: k141_27_2

42. 2,5-diketo-D-gluconate reductase (NADH) (DKGLCNR2x)
   2,5-diketo-D-gluconate + H+ + NADH => 5-Dehydro-D-gluconate + NAD+  (cytosol)
   Genes: k141_27_2

43. 2,5-diketo-D-gluconate reductase (NADPH) (DKGLCNR2y), EC 1.1.1.215
   2,5-diketo-D-gluconate + H+ + NADPH => 5-Dehydro-D-gluconate + NADP+  (cytosol)
   Genes: k141_27_2

44. Deoxyribokinase (DRBK), EC 2.7.1.15
   ATP + Deoxyribose => 2-Deoxy-D-ribose 5-phosphate + ADP + H+  (cytosol)
   Genes: k141_48_19 or k141_48_9 or k141_87_22

45. Deoxyribose-phosphate aldolase (DRPA), EC 4.1.2.4
   2-Deoxy-D-ribose 5-phosphate => Acetaldehyde + Glyceraldehyde 3-phosphate  (cytosol)

46. Aldehyde dehydrogenase (acetaldehyde, NAD) (ALDD2x), EC 1.2.1.3, 1.2.1.5
   Acetaldehyde + H2O + NAD+ => Acetate + 2 H+ + NADH  (cytosol)
   Genes: k141_62_52

47. Aldehyde dehydrogenase (acetaldehyde, NADP) (ALDD2y), EC 1.2.1.-, 1.2.1.4, 1.2.1.5
   Acetaldehyde + H2O + NADP+ => Acetate + 2 H+ + NADPH  (cytosol)
   Genes: k141_48_10 or k141_62_52

48. Glyceraldehyde-3-phosphate phosphatase (GAPP)
   Glyceraldehyde 3-phosphate + H2O => D-Glyceraldehyde + Phosphate  (cytosol)
   Genes: k141_62_132

49. Alcohol dehydrogenase (glycerol) (ALCD19), EC 1.1.1.21, 1.1.1.72
   D-Glyceraldehyde + H+ + NADH <=> Glycerol + NAD+  (cytosol)
   Genes: k141_14_97 or k141_48_10 or k141_52_51 or k141_62_87

50. Glycerol dehydrogenase (GLYCDx), EC 1.1.1.6
   Glycerol + NAD+ => Dihydroxyacetone + H+ + NADH  (cytosol)
   Genes: k141_48_10

51. Dihydroxyacetone phosphotransferase (DHAPT), EC 2.7.1.121
   Dihydroxyacetone + Phosphoenolpyruvate => Dihydroxyacetone phosphate + Pyruvate  (cytosol)
   Genes: k141_70_49 or (k141_70_48 and k141_70_49)

52. Alkaline phosphatase (ALKP), EC 3.1.3.1, 3.1.3.2
   Dihydroxyacetone phosphate + H2O => Dihydroxyacetone + Phosphate  (cytosol)
   Genes: k141_37_11

53. L-fuculose 1-phosphate aldolase (FCLPA), EC 4.1.2.17
   L-Fuculose 1-phosphate <=> Dihydroxyacetone phosphate + L-Lactaldehyde  (cytosol)
   Genes: k141_7_25

54. Glycerol-3-phosphate dehydrogenase (NADP) (G3PD2), EC 1.1.1.94
   Glycerol 3-phosphate + NADP+ <=> Dihydroxyacetone phosphate + H+ + NADPH  (cytosol)
   Genes: k141_70_95

55. Lactaldehyde dehydrogenase (LCADi), EC 1.2.1.22
   H2O + L-Lactaldehyde + NAD+ => 2 H+ + L-Lactate + NADH  (cytosol)
   Genes: k141_62_52

56. Glycerol kinase (GLYK), EC 2.7.1.30
   ATP + Glycerol => ADP + Glycerol 3-phosphate + H+  (cytosol)
   Genes: k141_2_2

57. Phosphopentomutase 2 (deoxyribose) (PPM2), EC 5.4.2.7
   2-Deoxy-D-ribose 1-phosphate <=> 2-Deoxy-D-ribose 5-phosphate  (cytosol)

58. D-fructose 1-phosphate phosphatase (F1PP)
   D-Fructose 1-phosphate + H2O => D-Fructose + Phosphate  (cytosol)
   Genes: k141_62_132

59. Beta-fructofuranosidase (FFSD), EC 3.2.1.26
   H2O + Sucrose 6-phosphate => D-Fructose + D-Glucose 6-phosphate  (cytosol)
   Genes: k141_3_61

60. A-galactosidase (melibiose) (GALS3), EC 3.2.1.22
   H2O + Melibiose => D-Galactose + D-Glucose  (cytosol)
   Genes: k141_12_8

61. Galactokinase (GALKr), EC 2.7.1.6
   ATP + D-Galactose <=> ADP + Alpha-D-Galactose 1-phosphate + H+  (cytosol)
   Genes: k141_64_19

62. UDPglucose--hexose-1-phosphate uridylyltransferase (UGLT), EC 2.7.7.12
   Alpha-D-Galactose 1-phosphate + UDPglucose <=> D-Glucose 1-phosphate + UDPgalactose  (cytosol)
   Genes: k141_64_18

63. Maltodextrin phosphorylase (maltopentaose) (MLTP1), EC 2.4.1.1
   Maltopentaose + Phosphate <=> D-Glucose 1-phosphate + Maltotetraose  (cytosol)
   Genes: k141_46_62

64. Maltodextrin phosphorylase (maltohexaose) (MLTP2), EC 2.4.1.1
   Maltohexaose + Phosphate <=> D-Glucose 1-phosphate + Maltopentaose  (cytosol)
   Genes: k141_46_62

65. Maltodextrin phosphorylase (maltoheptaose) (MLTP3), EC 2.4.1.1
   Maltoheptaose + Phosphate <=> D-Glucose 1-phosphate + Maltohexaose  (cytosol)
   Genes: k141_46_62

66. Amylomaltase (maltohexaose) (AMALT4), EC 2.4.1.25
   Maltose + Maltohexaose => D-Glucose + Maltoheptaose  (cytosol)
   Genes: k141_52_56 or k141_89_54

67. Maltodextrin glucosidase (maltoheptaose) (MLTG5), EC 3.2.1.20
   H2O + Maltoheptaose => D-Glucose + Maltohexaose  (cytosol)
   Genes: k141_12_14 or k141_51_62

68. Maltodextrin glucosidase (maltohexaose) (MLTG4), EC 3.2.1.20
   H2O + Maltohexaose => D-Glucose + Maltopentaose  (cytosol)
   Genes: k141_12_14 or k141_51_62

69. Amylomaltase (maltopentaose) (AMALT3), EC 2.4.1.25
   Maltose + Maltopentaose => D-Glucose + Maltohexaose  (cytosol)
   Genes: k141_52_56 or k141_89_54

70. Maltodextrin glucosidase (maltopentaose) (MLTG3), EC 3.2.1.20, 3.2.1.74
   H2O + Maltopentaose => D-Glucose + Maltotetraose  (cytosol)
   Genes: k141_12_14 or k141_51_62

71. Amylomaltase (maltotetraose) (AMALT2), EC 2.4.1.25
   Maltose + Maltotetraose => D-Glucose + Maltopentaose  (cytosol)
   Genes: k141_52_56 or k141_89_54

72. Maltodextrin glucosidase (maltotetraose) (MLTG2)
   H2O + Maltotetraose => D-Glucose + Maltotriose  (cytosol)
   Genes: k141_12_14 or k141_51_62

73. Amylomaltase (maltotriose) (AMALT1), EC 2.4.1.25
   Maltose + Maltotriose => D-Glucose + Maltotetraose  (cytosol)
   Genes: k141_52_56 or k141_89_54

74. Maltodextrin glucosidase (maltotriose) (MLTG1), EC 3.2.1.20
   H2O + Maltotriose => D-Glucose + Maltose  (cytosol)
   Genes: k141_12_14 or k141_3_14 or k141_51_62

75. Maltose trehalose isomerase (MTI), EC 5.4.99.16
   Trehalose <=> Maltose  (cytosol)
   Genes: k141_12_14 or k141_89_56

76. UDPglucose 4-epimerase (UDPG4E), EC 5.1.3.2
   UDPglucose <=> UDPgalactose  (cytosol)
   Genes: k141_14_126 or k141_14_99

77. Gamma-glutamyl-gamma-aminobutyric acid hydrolase (GGGABAH), EC 3.5.1.94
   Gamma-glutamyl-gamma aminobutyric acid + H2O => 4-Aminobutanoate + L-Glutamate  (cytosol)
   Genes: k141_7_23

78. Gamma glutamyl putrescine synthase (GGPTRCS), EC 6.3.1.11
   ATP + L-Glutamate + Putrescine => ADP + Gamma-glutamyl-putrescine + H+ + Phosphate  (cytosol)
   Genes: k141_2_11

79. Gamma glutamyl putrescine oxidase (GGPTRCO)
   Gamma-glutamyl-putrescine + H2O + O2 => Gamma-glutamyl-gamma-butyraldehyde + Hydrogen peroxide + Ammonium  (cytosol)

80. Galactitol-1-phosphate dehydrogenase (GLTPD), EC 1.1.1.251
   Galactitol 1-phosphate + NAD+ <=> H+ + NADH + D-Tagatose 6-phosphate  (cytosol)
   Genes: k141_62_87

81. Glycolate oxidase (GLYCTO4)
   2-Demethylmenaquinone 8 + Glycolate => 2-Demethylmenaquinol 8 + Glyoxylate  (cytosol)

82. 3-hydroxyadipyl-CoA dehydrogenase (NAD+) (HADPCOADH3), EC 1.1.1.157, 1.1.1.35
   (3S)-3-Hydroxyadipyl-CoA + NAD+ <=> H+ + NADH + 3-Oxoadipyl-CoA  (cytosol)
   Genes: k141_3_15

83. Hydroxypyruvate reductase (NADH) (HPYRRx), EC 1.1.1.26, 1.1.1.29, 1.1.1.81
   H+ + Hydroxypyruvate + NADH => (R)-Glycerate + NAD+  (cytosol)
   Genes: k141_27_2 or k141_2_17 or k141_2_22 or k141_52_59

84. Hydroxypyruvate reductase (NADPH) (HPYRRy), EC 1.1.1.79, 1.1.1.81
   H+ + Hydroxypyruvate + NADPH => (R)-Glycerate + NADP+  (cytosol)
   Genes: k141_27_2 or k141_2_22

85. Acetyl-CoA:hexanoate-CoA transferase (HXCT), EC 2.8.3.8
   Acetyl-CoA + Hexanoate (n-C6:0) => Acetate + Hexanoyl-CoA (n-C6:0CoA)  (cytosol)

86. Myo-Inositol:oxygen oxidoreductase (INOSTO), EC 1.13.99.1
   Myo-Inositol + O2 <=> D-Glucuronate + H2O + H+  (cytosol)

87. B-galactosidase (LACZ), EC 3.2.1.108, 3.2.1.23
   H2O + Lactose => D-Galactose + D-Glucose  (cytosol)
   Genes: k141_48_23 or k141_62_7 or k141_88_19

88. B-galactosidase (LACZpp), EC 3.2.1.108, 3.2.1.23
   H2O + Lactose => D-Galactose + D-Glucose  (periplasm)
   Genes: k141_14_6

89. Malate decarboxylating oxidoreductase (decarboxylating) (MALDDH), EC 1.1.1.83
   D-Malate + NAD+ => CO2 + NADH + Pyruvate  (cytosol)
   Genes: k141_64_11

90. Methylmalonyl-CoA decarboxylase (MMCD), EC 4.1.1.41, 4.1.1.9
   H+ + (S)-Methylmalonyl-CoA => CO2 + Propanoyl-CoA  (cytosol)
   Genes: k141_0_9

91. 2-methylcitrate synthase (MCITS), EC 2.3.3.5
   H2O + Oxaloacetate + Propanoyl-CoA => 2-Methylcitrate + CoA + H+  (cytosol)

92. 2-methylcitrate dehydratase (MCITD), EC 4.2.1.79
   2-Methylcitrate => Cis-2-Methylaconitate + H2O  (cytosol)

93. 2-methylisocitrate dehydratase (MICITDr), EC 4.2.1.99
   Cis-2-Methylaconitate + H2O <=> Methylisocitrate  (cytosol)
   Genes: k141_30_53

94. Phosphate acetyltransferase (PTA2), EC 2.3.1.222, 2.3.1.8
   Phosphate + Propanoyl-CoA => CoA + Propanoyl phosphate  (cytosol)
   Genes: k141_88_13

95. 2-Oxobutanoate formate lyase (OBTFL), EC 2.3.1.54
   2-Oxobutanoate + CoA => Formate + Propanoyl-CoA  (cytosol)
   Genes: k141_51_13 or (k141_51_13 and k141_51_14)

96. Phosphomannomutase (PMANM), EC 5.4.2.8
   D-Mannose 1-phosphate <=> D-Mannose 6-phosphate  (cytosol)
   Genes: k141_14_139 or k141_18_19 or k141_74_14

97. Mannose 6-phosphate phosphatase (MN6PP)
   H2O + D-Mannose 6-phosphate => D-Mannose + Phosphate  (cytosol)
   Genes: k141_62_132

98. Hexokinase (D-mannose:ATP) (HEX4), EC 2.7.1.1, 2.7.1.7
   ATP + D-Mannose => ADP + H+ + D-Mannose 6-phosphate  (cytosol)
   Genes: k141_14_80 or k141_30_107

99. Propane-1,2-diol:NADP+ 1-oxidoreductase (PPDOy), EC 1.1.1
   H+ + D-Lactaldehyde + NADPH => (R)-Propane-1,2-diol + NADP+  (cytosol)
   Genes: k141_2_1

100. Ribulose-5-Phosphate Phosphatase (RU5PP)
   H2O + D-Ribulose 5-phosphate => Phosphate + D-Ribulose  (cytosol)
   Genes: k141_62_132

101. Sucrose hydrolyzing enzyme (SUCR), EC 2.4.1.10, 2.4.1.4, 2.4.1.9, 3.2.1.10, 3.2.1.20, 3.2.1.26, 3.2.1.48
   H2O + Sucrose => D-Fructose + D-Glucose  (cytosol)
   Genes: k141_12_14 or k141_3_61

102. Trehalose-6-phosphate hydrolase (TRE6PH), EC 3.2.1.122, 3.2.1.93
   H2O + Alpha,alpha'-Trehalose 6-phosphate => D-Glucose 6-phosphate + D-Glucose  (cytosol)
   Genes: k141_12_14

103. Uridine hydrolase (URIH), EC 3.2.2.3
   H2O + Uridine => D-Ribose + Uracil  (cytosol)
   Genes: k141_48_12

104. Xylose isomerase (XYLI1), EC 5.3.1.5
   D-Xylose <=> D-Xylulose  (cytosol)
   Genes: k141_14_67

105. Xylulokinase (XYLK), EC 2.7.1.17
   ATP + D-Xylulose => ADP + H+ + D-Xylulose 5-phosphate  (cytosol)
   Genes: k141_14_53 or k141_2_2 or k141_7_26